Escherichia coli str. K-12 substr. MG1655 (HanhanXioyoge/ECOMAP): Cofactor and Prosthetic Group Biosynthesis (part 2 of 2)
Organism: Escherichia coli str. K-12 substr. MG1655
202 reactions and 167 genes.

- 5'-Deoxyadenosine [cytosol] + H2O [cytosol] + 0.000125773 prot_pool pseudometabolite for unmeasured proteins [autoPACMEN] -> 5'-deoxyribose [cytosol] + Adenine [cytosol]. 5'-deoxyadenosine nuclosidase, encoded by mtn [b0159].
- ATP [cytosol] + FADH2 [cytosol] + 2 Fe2+ [cytosol] + H2O [cytosol] + SufBCD scaffold complex [cytosol] + 2 SufSE with bound sulfur [cytosol] + 0.000715782 prot_pool pseudometabolite for unmeasured proteins [autoPACMEN] -> ADP [cytosol] + FAD [cytosol] + 7 H+ [cytosol] + Phosphate [cytosol] + SufBCD with bound [2Fe-2S] cluster [cytosol] + 2 SufSE sulfur acceptor complex [cytosol]. SUF [2Fe-2S] Synthesis, encoded by sufC [b1682] and sufB [b1683] and sufS [b1680] and sufD [b1681] and sufE [b1679].
- 4 H+ [cytosol] + SufBCD with bound [2Fe-2S] cluster [cytosol] + 0.000473399 prot_pool pseudometabolite for unmeasured proteins [autoPACMEN] -> [2Fe-2S] iron-sulfur cluster [cytosol] + SufBCD scaffold complex [cytosol]. SUF [2Fe-2S] Transfer, encoded by sufA [b1684] and sufC [b1682] and sufD [b1681] and sufB [b1683].
- [2Fe-1S] desulfurated iron-sulfur cluster [cytosol] + ATP [cytosol] + H2O [cytosol] + SufBCD scaffold complex [cytosol] + SufSE with bound sulfur [cytosol] + 0.000715782 prot_pool pseudometabolite for unmeasured proteins [autoPACMEN] -> ADP [cytosol] + 5 H+ [cytosol] + Phosphate [cytosol] + SufBCD with bound [2Fe-2S] cluster [cytosol] + SufSE sulfur acceptor complex [cytosol]. SUF [2Fe-2S] regeneration, encoded by sufD [b1681] and sufE [b1679] and sufS [b1680] and sufC [b1682] and sufB [b1683].
- L-Cysteine [cytosol] + SufSE sulfur acceptor complex [cytosol] + 0.00031107 prot_pool pseudometabolite for unmeasured proteins [autoPACMEN] -> L-Alanine [cytosol] + SufSE with bound sulfur [cytosol]. SUF Cysteine desulfuration, encoded by sufS [b1680] and sufE [b1679].
- 2-Oxoglutarate [cytosol] + H+ [cytosol] + Isochorismate [cytosol] + 0.178494 prot_pool pseudometabolite for unmeasured proteins [autoPACMEN] -> 2-succinyl-5-enolpyruvyl-6-hydroxy-3-cyclohexene-1-carboxylate [cytosol] + CO2 [cytosol]. 2-succinyl-5-enolpyruvyl-6-hydroxy-3-cyclohexene-1-carboxylate synthase (EC 2.2.1.9), encoded by menD [b2264].
- 2-succinyl-5-enolpyruvyl-6-hydroxy-3-cyclohexene-1-carboxylate [cytosol] + 6.55119e-05 prot_pool pseudometabolite for unmeasured proteins [autoPACMEN] -> 2-Succinyl-6-hydroxy-2,4-cyclohexadiene-1-carboxylate [cytosol] + Pyruvate [cytosol]. 2-succinyl-6-hydroxy-2,4-cyclohexadiene 1-carboxylate synthase (EC 4.2.99.20), encoded by menH [b2263].
- 2-Succinyl-6-hydroxy-2,4-cyclohexadiene-1-carboxylate [cytosol] + 0.000110038 prot_pool pseudometabolite for unmeasured proteins [autoPACMEN] -> H2O [cytosol] + O-Succinylbenzoate [cytosol]. O-succinylbenzoate-CoA synthase (EC 4.2.1.-, 4.2.1.113), encoded by menC [b2261].
- ATP [cytosol] + CoA [cytosol] + O-Succinylbenzoate [cytosol] + 0.000943593 prot_pool pseudometabolite for unmeasured proteins [autoPACMEN] -> AMP [cytosol] + Diphosphate [cytosol] + O-Succinylbenzoyl-CoA [cytosol]. O-succinylbenzoate-CoA ligase (EC 6.2.1.26), encoded by menE [b2260].
- H+ [cytosol] + O-Succinylbenzoyl-CoA [cytosol] + 0.000490094 prot_pool pseudometabolite for unmeasured proteins [autoPACMEN] -> 1,4-dihydroxy-2-napthoyl-CoA [cytosol] + H2O [cytosol]. 1,4-dihydroxy-2-napthoyl-CoA synthase, encoded by menB [b2262].
- 1,4-dihydroxy-2-napthoyl-CoA [cytosol] + H2O [cytosol] + 0.000154365 prot_pool pseudometabolite for unmeasured proteins [autoPACMEN] -> CoA [cytosol] + 1,4-Dihydroxy-2-naphthoate [cytosol] + H+ [cytosol]. 1,4-dihydroxy-2-napthoyl-CoA thioesterase, encoded by menI [b1686].
- 6-hydroxymethyl dihydropterin [cytosol] + ATP [cytosol] + 1.0052e-05 prot_pool pseudometabolite for unmeasured proteins [autoPACMEN] -> 6-hydroxymethyl-dihydropterin pyrophosphate [cytosol] + AMP [cytosol] + H+ [cytosol]. 6-hydroxymethyl-dihydropterin pyrophosphokinase (EC 2.7.6.3), encoded by folK [b0142].
- 4-Aminobenzoate [cytosol] + 6-hydroxymethyl-dihydropterin pyrophosphate [cytosol] + 0.000220822 prot_pool pseudometabolite for unmeasured proteins [autoPACMEN] -> Dihydropteroate [cytosol] + Diphosphate [cytosol]. Dihydropteroate synthase (EC 2.5.1.15), encoded by folP [b3177].
- ATP [cytosol] + Dihydropteroate [cytosol] + L-Glutamate [cytosol] + 0.000311721 prot_pool pseudometabolite for unmeasured proteins [autoPACMEN] -> ADP [cytosol] + 7,8-Dihydrofolate [cytosol] + H+ [cytosol] + Phosphate [cytosol]. Dihydrofolate synthase (EC 6.3.2.12, 6.3.2.17), encoded by folC [b2315].
- ATP [cytosol] + NAD+ [cytosol] + 0.0036582 prot_pool pseudometabolite for unmeasured proteins [autoPACMEN] -> ADP [cytosol] + H+ [cytosol] + NADP+ [cytosol]. NAD kinase (EC 2.7.1.23), encoded by nadK [b2615].
- GTP [cytosol] + 3 H2O [cytosol] + 0.000150609 prot_pool pseudometabolite for unmeasured proteins [autoPACMEN] -> 2,5-Diamino-6-(ribosylamino)-4-(3H)-pyrimidinone 5'-phosphate [cytosol] + Formate [cytosol] + 2 H+ [cytosol] + Diphosphate [cytosol]. GTP cyclohydrolase II (25drapp) (EC 3.5.4.25), encoded by ribA [b1277].
- 2,5-Diamino-6-(ribosylamino)-4-(3H)-pyrimidinone 5'-phosphate [cytosol] + H2O [cytosol] + H+ [cytosol] + 0.000208322 prot_pool pseudometabolite for unmeasured proteins [autoPACMEN] -> 5-Amino-6-(5'-phosphoribosylamino)uracil [cytosol] + Ammonium [cytosol]. Diaminohydroxyphosphoribosylaminopryrimidine deaminase (25drapp) (EC 3.5.4.26), encoded by ribD [b0414].
- 5-Amino-6-(5'-phosphoribosylamino)uracil [cytosol] + H+ [cytosol] + NADPH [cytosol] + 0.000208322 prot_pool pseudometabolite for unmeasured proteins [autoPACMEN] -> 5-Amino-6-(5'-phosphoribitylamino)uracil [cytosol] + NADP+ [cytosol]. 5-amino-6-(5-phosphoribosylamino)uracil reductase (EC 1.1.1.193), encoded by ribD [b0414].
- 5-Amino-6-(5'-phosphoribitylamino)uracil [cytosol] + H2O [cytosol] + 0.00486537 prot_pool pseudometabolite for unmeasured proteins [autoPACMEN] -> 4-(1-D-Ribitylamino)-5-aminouracil [cytosol] + Phosphate [cytosol]. Pyrimidine phosphatase (EC 3.1.3.-, 3.1.3.104), encoded by ybjI [b0844] or yigB [b3812].
- FAD [cytosol] + H+ [cytosol] + NADH [cytosol] + 8.98069e-05 prot_pool pseudometabolite for unmeasured proteins [autoPACMEN] -> FADH2 [cytosol] + NAD+ [cytosol]. FAD reductase (EC 1.5.1.36, 1.5.1.37, 1.5.1.45), encoded by fre [b3844].
- ATP [cytosol] + GTP [cytosol] + 0.00198843 prot_pool pseudometabolite for unmeasured proteins [autoPACMEN] -> AMP [cytosol] + Guanosine 3'-diphosphate 5'-triphosphate [cytosol] + H+ [cytosol]. GTP diphosphokinase (EC 2.7.6.5), encoded by relA [b2784].
- Guanosine 3'-diphosphate 5'-triphosphate [cytosol] + H2O [cytosol] + 0.000292147 prot_pool pseudometabolite for unmeasured proteins [autoPACMEN] -> H+ [cytosol] + Phosphate [cytosol] + Guanosine 3',5'-bis(diphosphate) [cytosol]. Guanosine-5'-triphosphate,3'-diphosphate diphosphatase (EC 3.6.1.11, 3.6.1.40), encoded by gpp [b3779].
- H2O [cytosol] + Guanosine 3',5'-bis(diphosphate) [cytosol] + 0.00836142 prot_pool pseudometabolite for unmeasured proteins [autoPACMEN] -> GDP [cytosol] + Diphosphate [cytosol]. Guanosine-3',5'-bis(diphosphate) 3'-diphosphatase (EC 3.1.7.2), encoded by spoT [b3650].
- Guanosine 3'-diphosphate 5'-triphosphate [cytosol] + H2O [cytosol] + 0.00836142 prot_pool pseudometabolite for unmeasured proteins [autoPACMEN] -> GTP [cytosol] + Diphosphate [cytosol]. Guanosine 3'-diphosphate 5'-triphosphate 3'-diphosphatase (EC 3.1.7.2), encoded by spoT [b3650].
- H2O + NAD+ -> ADPribose + H+ + Nicotinamide in the cytosol. NAD nucleosidase (EC 3.2.2.5, 3.2.2.6, 3.5.1.-), no gene assigned.
- 4-Methyl-5-(2-hydroxyethyl)-thiazole [cytosol] + ATP [cytosol] + 0.000141189 prot_pool pseudometabolite for unmeasured proteins [autoPACMEN] -> 4-Methyl-5-(2-phosphoethyl)-thiazole [cytosol] + ADP [cytosol] + H+ [cytosol]. Hydroxyethylthiazole kinase (EC 2.7.1.50), encoded by thiM [b2104].
- Apoprotein [cytosol] + CoA [cytosol] + 0.0146439 prot_pool pseudometabolite for unmeasured proteins [autoPACMEN] -> Acyl carrier protein [cytosol] + H+ [cytosol] + Adenosine 3',5'-bisphosphate [cytosol]. Acyl-carrier protein synthase (EC 2.7.8.7), encoded by acpS [b2563] or acpT [b3475].
- Chorismate [cytosol] + L-Glutamine [cytosol] + 0.0401544 prot_pool pseudometabolite for unmeasured proteins [autoPACMEN] -> 4-amino-4-deoxychorismate [cytosol] + L-Glutamate [cytosol]. 4-amino-4-deoxychorismate synthase (EC 2.6.1.85), encoded by pabB [b1812] and pabA [b3360].
- 4-amino-4-deoxychorismate [cytosol] + 4.84853e-05 prot_pool pseudometabolite for unmeasured proteins [autoPACMEN] -> 4-Aminobenzoate [cytosol] + H+ [cytosol] + Pyruvate [cytosol]. 4-aminobenzoate synthase (EC 4.1.3.38), encoded by pabC [b1096] or ubiC [b4039].
- ATP [cytosol] + L-Cysteine [cytosol] + L-Glutamate [cytosol] + 1.50626e-05 prot_pool pseudometabolite for unmeasured proteins [autoPACMEN] -> ADP [cytosol] + Gamma-L-Glutamyl-L-cysteine [cytosol] + H+ [cytosol] + Phosphate [cytosol]. Gamma-glutamylcysteine synthetase (EC 6.3.2.2), encoded by gshA [b2688].
- ATP [cytosol] + Gamma-L-Glutamyl-L-cysteine [cytosol] + Glycine [cytosol] + 0.00182359 prot_pool pseudometabolite for unmeasured proteins [autoPACMEN] -> ADP [cytosol] + Reduced glutathione [cytosol] + H+ [cytosol] + Phosphate [cytosol]. Glutathione synthetase (EC 6.3.2.3), encoded by gshB [b2947].
- L-Aspartate [cytosol] + H+ [cytosol] + 0.000315272 prot_pool pseudometabolite for unmeasured proteins [autoPACMEN] -> Beta-Alanine [cytosol] + CO2 [cytosol]. Aspartate 1-decarboxylase (EC 4.1.1.11, 4.1.1.15), encoded by panD [b0131].
- Beta-Alanine [cytosol] + ATP [cytosol] + (R)-Pantoate [cytosol] + 0.00678461 prot_pool pseudometabolite for unmeasured proteins [autoPACMEN] -> AMP [cytosol] + H+ [cytosol] + (R)-Pantothenate [cytosol] + Diphosphate [cytosol]. Pantothenate synthase (EC 6.3.2.1), encoded by panC [b0133].
- ATP [cytosol] + (R)-Pantothenate [cytosol] + 0.00072775 prot_pool pseudometabolite for unmeasured proteins [autoPACMEN] -> D-4'-Phosphopantothenate [cytosol] + ADP [cytosol] + H+ [cytosol]. Pantothenate kinase (EC 2.7.1.33), encoded by coaA [b3974].
- D-4'-Phosphopantothenate [cytosol] + CTP [cytosol] + L-Cysteine [cytosol] + 0.079629 prot_pool pseudometabolite for unmeasured proteins [autoPACMEN] -> N-((R)-4-Phosphopantothenoyl)-L-cysteine [cytosol] + CMP [cytosol] + H+ [cytosol] + Diphosphate [cytosol]. Phosphopantothenate-cysteine ligase (EC 6.3.2.5), encoded by dfp [b3639].
- N-((R)-4-Phosphopantothenoyl)-L-cysteine [cytosol] + H+ [cytosol] + 0.0775672 prot_pool pseudometabolite for unmeasured proteins [autoPACMEN] -> CO2 [cytosol] + Pantetheine 4'-phosphate [cytosol]. Phosphopantothenoylcysteine decarboxylase (EC 4.1.1.36), encoded by dfp [b3639].
- ATP [cytosol] + H+ [cytosol] + Pantetheine 4'-phosphate [cytosol] + 0.00283692 prot_pool pseudometabolite for unmeasured proteins [autoPACMEN] -> Dephospho-CoA [cytosol] + Diphosphate [cytosol]. Pantetheine-phosphate adenylyltransferase (EC 2.7.7.3), encoded by coaD [b3634].
- ATP [cytosol] + Dephospho-CoA [cytosol] + 0.000887378 prot_pool pseudometabolite for unmeasured proteins [autoPACMEN] -> ADP [cytosol] + CoA [cytosol] + H+ [cytosol]. Dephospho-CoA kinase (EC 2.7.1.24), encoded by coaE [b0103].
- ATP [cytosol] + Dephospho-CoA [cytosol] + 8.17117e-05 prot_pool pseudometabolite for unmeasured proteins [autoPACMEN] -> 2'-(5''-triphosphoribosyl)-3'-dephospho-CoA [cytosol] + Adenine [cytosol]. Triphosphoribosyl-dephospho-CoA synthase (EC 2.4.2.52), encoded by citG [b0613].
- Adenosyl cobinamide [cytosol] + ATP [cytosol] + 0.0506882 prot_pool pseudometabolite for unmeasured proteins [autoPACMEN] -> Adenosyl cobinamide phosphate [cytosol] + ADP [cytosol] + H+ [cytosol]. Adenosyl cobinamide kinase (EC 2.7.1.156), encoded by cobU [b1993].
- Adenosyl cobinamide phosphate [cytosol] + GTP [cytosol] + H+ [cytosol] + 0.00511083 prot_pool pseudometabolite for unmeasured proteins [autoPACMEN] -> Adenosine-GDP-cobinamide [cytosol] + Diphosphate [cytosol]. Adenosyl cobinamide phosphate guanyltransferase (EC 2.7.7.62), encoded by cobU [b1993].
- ATP [cytosol] + Thiamin [cytosol] + 8.36555e-05 prot_pool pseudometabolite for unmeasured proteins [autoPACMEN] -> ADP [cytosol] + H+ [cytosol] + Thiamin monophosphate [cytosol]. Thiamine kinase (EC 2.7.1.89), encoded by thiK [b1106].
- ATP [cytosol] + CO2 [cytosol] + 7,8-Diaminononanoate [cytosol] + 0.000772251 prot_pool pseudometabolite for unmeasured proteins [autoPACMEN] -> ADP [cytosol] + Dethiobiotin [cytosol] + 3 H+ [cytosol] + Phosphate [cytosol]. Dethiobiotin synthase (EC 6.3.3.3), encoded by bioD [b0778].
- ATP [cytosol] + Deamino-NAD+ [cytosol] + Ammonium [cytosol] + 0.0176663 prot_pool pseudometabolite for unmeasured proteins [autoPACMEN] -> AMP [cytosol] + H+ [cytosol] + NAD+ [cytosol] + Diphosphate [cytosol]. NAD synthase (nh3) (EC 6.3.1.5, 6.3.5.1), encoded by nadE [b1740].
- ATP [cytosol] + 1-deoxy-D-xylulose [cytosol] + 0.00027174 prot_pool pseudometabolite for unmeasured proteins [autoPACMEN] -> ADP [cytosol] + 1-deoxy-D-xylulose 5-phosphate [cytosol] + H+ [cytosol]. 1-Deoxy-D-xylulose kinase (EC 2.7.1.-), encoded by xylB [b3564].
- 2 5-Amino-4-oxopentanoate [cytosol] + 0.000155976 prot_pool pseudometabolite for unmeasured proteins [autoPACMEN] -> 2 H2O [cytosol] + H+ [cytosol] + Porphobilinogen [cytosol]. Porphobilinogen synthase (EC 4.2.1.24), encoded by hemB [b0369].
- H2O [cytosol] + 4 Porphobilinogen [cytosol] + 0.0376127 prot_pool pseudometabolite for unmeasured proteins [autoPACMEN] -> Hydroxymethylbilane [cytosol] + 4 Ammonium [cytosol]. Hydroxymethylbilane synthase (EC 2.5.1.61, 4.3.1.8), encoded by hemC [b3805].
- Hydroxymethylbilane [cytosol] + 2.69903e-05 prot_pool pseudometabolite for unmeasured proteins [autoPACMEN] -> H2O [cytosol] + Uroporphyrinogen III [cytosol]. Uroporphyrinogen-III synthase (EC 4.2.1.75), encoded by hemD [b3804].
- 4 H+ [cytosol] + Uroporphyrinogen III [cytosol] + 3.27247e-05 prot_pool pseudometabolite for unmeasured proteins [autoPACMEN] -> 4 CO2 [cytosol] + Coproporphyrinogen III [cytosol]. Uroporphyrinogen decarboxylase (uroporphyrinogen III) (EC 4.1.1.37), encoded by hemE [b3997].
- Coproporphyrinogen III [cytosol] + 2 H+ [cytosol] + O2 [cytosol] + 0.0249547 prot_pool pseudometabolite for unmeasured proteins [autoPACMEN] -> 2 CO2 [cytosol] + 2 H2O [cytosol] + Protoporphyrinogen IX [cytosol]. Coproporphyrinogen oxidase (O2 required) (EC 1.3.3.3), encoded by hemF [b2436].
- 1.5 O2 [cytosol] + Protoporphyrinogen IX [cytosol] + 0.0211755 prot_pool pseudometabolite for unmeasured proteins [autoPACMEN] -> 3 H2O [cytosol] + Protoporphyrin [cytosol]. Protoporphyrinogen oxidase (aerobic) (EC 1.3.3.4), encoded by hemG [b3850].
- 3 Fumarate [cytosol] + Protoporphyrinogen IX [cytosol] + 0.0211755 prot_pool pseudometabolite for unmeasured proteins [autoPACMEN] -> Protoporphyrin [cytosol] + 3 Succinate [cytosol]. Protoporphyrinogen oxidase (anaerobic) (EC 1.3.3.4), encoded by hemG [b3850].
- 2 S-Adenosyl-L-methionine [cytosol] + Coproporphyrinogen III [cytosol] + 6.5091e-05 prot_pool pseudometabolite for unmeasured proteins [autoPACMEN] -> 2 CO2 [cytosol] + 2 5'-Deoxyadenosine [cytosol] + 2 L-Methionine [cytosol] + Protoporphyrinogen IX [cytosol]. Oxygen Independent coproporphyrinogen-III oxidase (EC 1.3.98.3, 1.3.99.22), encoded by hemN [b3867].
- 2 S-Adenosyl-L-methionine [cytosol] + Uroporphyrinogen III [cytosol] + 0.000730275 prot_pool pseudometabolite for unmeasured proteins [autoPACMEN] -> 2 S-Adenosyl-L-homocysteine [cytosol] + Dihydrosirohydrochlorin [cytosol] + H+ [cytosol]. Uroporphyrinogen methyltransferase (EC 2.1.1.107), encoded by cysG [b3368].
- Dihydrosirohydrochlorin [cytosol] + NAD+ [cytosol] + 0.000257967 prot_pool pseudometabolite for unmeasured proteins [autoPACMEN] -> H+ [cytosol] + NADH [cytosol] + Sirohydrochlorin [cytosol]. Sirohydrochlorin dehydrogenase (NAD) (EC 1.3.1.76), encoded by cysG [b3368].
- 3-Methyl-2-oxobutanoate [cytosol] + H2O [cytosol] + 5,10-Methylenetetrahydrofolate [cytosol] + 0.100431 prot_pool pseudometabolite for unmeasured proteins [autoPACMEN] -> 2-Dehydropantoate [cytosol] + 5,6,7,8-Tetrahydrofolate [cytosol]. 3-methyl-2-oxobutanoate hydroxymethyltransferase (EC 2.1.2.11), encoded by panB [b0134].
- 2-Dehydropantoate [cytosol] + H+ [cytosol] + NADPH [cytosol] + 0.000594165 prot_pool pseudometabolite for unmeasured proteins [autoPACMEN] -> NADP+ [cytosol] + (R)-Pantoate [cytosol]. 2-dehydropantoate 2-reductase (EC 1.1.1.169), encoded by panE [b0425] or ilvC [b3774].
- Chorismate [cytosol] + 0.00601308 prot_pool pseudometabolite for unmeasured proteins [autoPACMEN] -> 4-Hydroxybenzoate [cytosol] + Pyruvate [cytosol]. Chorismate pyruvate lyase (EC 4.1.3.40), encoded by ubiC [b4039] or pabC [b1096].
- D-biotin d-sulfoxide [cytosol] + H+ [cytosol] + NADPH [cytosol] + 0.000221682 prot_pool pseudometabolite for unmeasured proteins [autoPACMEN] -> Biotin [cytosol] + H2O [cytosol] + NADP+ [cytosol]. Biotin sulfoxide reductase (EC 1.-.-.-), encoded by bisC [b3551].
- D-biotin d-sulfoxide [cytosol] + H+ [cytosol] + NADH [cytosol] + 0.000221682 prot_pool pseudometabolite for unmeasured proteins [autoPACMEN] -> Biotin [cytosol] + H2O [cytosol] + NAD+ [cytosol]. Biotin sulfoxide reductase, encoded by bisC [b3551].
- GTP [cytosol] + H2O [cytosol] + 0.00478352 prot_pool pseudometabolite for unmeasured proteins [autoPACMEN] -> 2-Amino-4-hydroxy-6-(erythro-1,2,3-trihydroxypropyl)dihydropteridine triphosphate [cytosol] + Formate [cytosol] + H+ [cytosol]. GTP cyclohydrolase I (EC 3.5.4.16), encoded by folE [b2153].
- 2-Amino-4-hydroxy-6-(erythro-1,2,3-trihydroxypropyl)dihydropteridine triphosphate [cytosol] + H2O [cytosol] + 0.00101127 prot_pool pseudometabolite for unmeasured proteins [autoPACMEN] -> Dihydroneopterin monophosphate [cytosol] + H+ [cytosol] + Diphosphate [cytosol]. Dihydroneopterin triphosphate pyrophosphatase (EC 3.6.1.67), encoded by nudB [b1865] or mutT [b0099].
- Dihydroneopterin monophosphate + H2O -> Dihydroneopterin + Phosphate in the cytosol. Dihydroneopterin monophosphate dephosphorylase (EC 3.6.1.-), no gene assigned.
- 2-Amino-4-hydroxy-6-(erythro-1,2,3-trihydroxypropyl)dihydropteridine triphosphate [cytosol] + H2O [cytosol] + 0.000213384 prot_pool pseudometabolite for unmeasured proteins [autoPACMEN] -> Acetaldehyde [cytosol] + 6-carboxy-5,6,7,8-tetrahydropterin [cytosol] + H+ [cytosol] + Inorganic triphosphate [cytosol]. 6-carboxy-5,6,7,8-tetrahydropterin synthase (EC 4.1.2.50), encoded by queD [b2765].
- 6-carboxy-5,6,7,8-tetrahydropterin + H+ -> 7-deaza-7-carboxyguanine + Ammonium in the cytosol. 7-deaza-7-carboxyguanine synthase (EC 4.3.99.3), no gene assigned.
- ATP [cytosol] + 7-deaza-7-carboxyguanine [cytosol] + Ammonium [cytosol] + 6.58822e-05 prot_pool pseudometabolite for unmeasured proteins [autoPACMEN] -> ADP [cytosol] + H2O [cytosol] + H+ [cytosol] + Phosphate [cytosol] + 7-cyano-7-carbaguanine [cytosol]. 7-cyano-7-carbaguanine synthase (EC 6.3.4.20), encoded by queC [b0444].
- 3 H+ [cytosol] + 2 NADPH [cytosol] + 7-cyano-7-carbaguanine [cytosol] + 0.240968 prot_pool pseudometabolite for unmeasured proteins [autoPACMEN] -> 2 NADP+ [cytosol] + 7-aminomethyl-7-deazaguanine [cytosol]. 7-cyano-7-deazaguanine reductase (EC 1.7.1.13), encoded by queF [b2794].
- L-Aspartate [cytosol] + Ubiquinone-8 [cytosol] + 0.000155802 prot_pool pseudometabolite for unmeasured proteins [autoPACMEN] -> H+ [cytosol] + Iminoaspartate [cytosol] + Ubiquinol-8 [cytosol]. L-aspartate oxidase, encoded by nadB [b2574].
- Dihydroxyacetone phosphate [cytosol] + Iminoaspartate [cytosol] + 0.000197489 prot_pool pseudometabolite for unmeasured proteins [autoPACMEN] -> 2 H2O [cytosol] + Phosphate [cytosol] + Quinolinate [cytosol]. Quinolinate synthase (EC 2.5.1.72), encoded by nadA [b0750].
- 2 H+ [cytosol] + 5-Phospho-alpha-D-ribose 1-diphosphate [cytosol] + Quinolinate [cytosol] + 4.54056e-05 prot_pool pseudometabolite for unmeasured proteins [autoPACMEN] -> CO2 [cytosol] + Nicotinate D-ribonucleotide [cytosol] + Diphosphate [cytosol]. Nicotinate-nucleotide diphosphorylase (carboxylating) (EC 2.4.2.19), encoded by nadC [b0109].
- L-Aspartate [cytosol] + Fumarate [cytosol] + 0.000155802 prot_pool pseudometabolite for unmeasured proteins [autoPACMEN] -> H+ [cytosol] + Iminoaspartate [cytosol] + Succinate [cytosol]. L-aspartate oxidase (EC 1.5.99.-), encoded by nadB [b2574].
- L-Aspartate [cytosol] + Menaquinone 8 [cytosol] + 0.000155802 prot_pool pseudometabolite for unmeasured proteins [autoPACMEN] -> H+ [cytosol] + Iminoaspartate [cytosol] + Menaquinol 8 [cytosol]. L-aspartate oxidase, encoded by nadB [b2574].
- L-Aspartate [cytosol] + O2 [cytosol] + 0.00841608 prot_pool pseudometabolite for unmeasured proteins [autoPACMEN] -> Hydrogen peroxide [cytosol] + H+ [cytosol] + Iminoaspartate [cytosol]. L-aspartate oxidase (EC 1.4.3.16), encoded by nadB [b2574].
- 2,3-dihydroxybenzoylserine + H2O -> 2,3-Dihydroxybenzoate + L-Serine in the cytosol. 2,3-dihydroxybenzoylserine hydrolase, no gene assigned.
- 2,3-Dihydroxybenzoate [cytosol] + ATP [cytosol] + H+ [cytosol] + 0.00953718 prot_pool pseudometabolite for unmeasured proteins [autoPACMEN] -> (2,3-Dihydroxybenzoyl)adenylate [cytosol] + Diphosphate [cytosol]. 2,3-dihydroxybenzoate adenylate synthase (EC 2.7.7.58), encoded by entE [b0594].
- 3 (2,3-Dihydroxybenzoyl)adenylate [cytosol] + 3 L-seryl-AMP [cytosol] + 6.00578e-05 prot_pool pseudometabolite for unmeasured proteins [autoPACMEN] -> 6 AMP [cytosol] + Enterochelin [cytosol] + 9 H+ [cytosol]. Enterochelin synthase, encoded by entD [b0583].
- ATP [cytosol] + GDP [cytosol] + 0.00145747 prot_pool pseudometabolite for unmeasured proteins [autoPACMEN] -> AMP [cytosol] + H+ [cytosol] + Guanosine 3',5'-bis(diphosphate) [cytosol]. GDP diphosphokinase (EC 2.7.6.5), encoded by relA [b2784] or spoT [b3650].
- H2O + NADP+ -> NAD+ + Phosphate in the cytosol. NADP phosphatase (EC 3.1.3.-, 3.1.3.1, 3.1.3.2), no gene assigned.
- D-Erythrose 4-phosphate [cytosol] + H2O [cytosol] + NAD+ [cytosol] + 0.000824627 prot_pool pseudometabolite for unmeasured proteins [autoPACMEN] -> 4-Phospho-D-erythronate [cytosol] + 2 H+ [cytosol] + NADH [cytosol]. Erythrose 4-phosphate dehydrogenase (EC 1.2.1.72), encoded by epd [b2927] or gapA [b1779].
- FAD [cytosol] + H+ [cytosol] + NADPH [cytosol] + 0.00489352 prot_pool pseudometabolite for unmeasured proteins [autoPACMEN] -> FADH2 [cytosol] + NADP+ [cytosol]. FAD reductase (EC 1.5.1.30, 1.5.1.45), encoded by cysJ [b2764].
- S-Formylglutathione [cytosol] + H2O [cytosol] + 0.00150129 prot_pool pseudometabolite for unmeasured proteins [autoPACMEN] -> Formate [cytosol] + Reduced glutathione [cytosol] + H+ [cytosol]. S-Formylglutathione hydralase (EC 3.1.2.12), encoded by yeiG [b2154] or frmB [b0355].
- 5-amino-1-(5-phospho-D-ribosyl)imidazole [cytosol] + H2O [cytosol] + NAD+ [cytosol] + 0.000182948 prot_pool pseudometabolite for unmeasured proteins [autoPACMEN] -> 4-Amino-2-methyl-5-phosphomethylpyrimidine [cytosol] + 2 Formate [cytosol] + 3 H+ [cytosol] + NADH [cytosol]. 4-amino-2-methyl-5-phosphomethylpyrimidine synthetase, encoded by thiC [b3994].
- Reduced glutathione [periplasm] + H2O [periplasm] + 0.00137812 prot_pool pseudometabolite for unmeasured proteins [autoPACMEN] -> Cys Gly [periplasm] + L-Glutamate [periplasm]. Glutathione hydralase (periplasmic) (EC 3.4.19.-, 3.4.19.13), encoded by ggt [b3447].
- S-Adenosyl-L-methionine [cytosol] + Malonyl CoA [cytosol] + 7.30142e-05 prot_pool pseudometabolite for unmeasured proteins [autoPACMEN] -> S-Adenosyl-L-homocysteine [cytosol] + Malonyl-CoA methyl ester [cytosol]. Malonyl-CoA methyltransferase, encoded by bioC [b0777].
- H+ [cytosol] + Malonyl-[acyl-carrier protein] [cytosol] + Malonyl-CoA methyl ester [cytosol] + 0.00427084 prot_pool pseudometabolite for unmeasured proteins [autoPACMEN] -> CO2 [cytosol] + CoA [cytosol] + 3-Oxo-glutaryl-[acyl-carrier protein] methyl ester [cytosol]. 3-Oxo-glutaryl-[ACP] methyl ester synthase, encoded by fabH [b1091].
- H+ [cytosol] + NADPH [cytosol] + 3-Oxo-glutaryl-[acyl-carrier protein] methyl ester [cytosol] + 0.00222434 prot_pool pseudometabolite for unmeasured proteins [autoPACMEN] -> 3-Hydroxyglutaryl-[acyl-carrier protein] methyl ester [cytosol] + NADP+ [cytosol]. 3-Oxo-glutaryl-[ACP] methyl ester reductase, encoded by fabG [b1093].
- 3-Hydroxyglutaryl-[acyl-carrier protein] methyl ester [cytosol] + 0.00471564 prot_pool pseudometabolite for unmeasured proteins [autoPACMEN] -> Enoylglutaryl-[acyl-carrier protein] methyl ester [cytosol] + H2O [cytosol]. 3-Oxo-glutaryl-[ACP] methyl ester dehydratase (EC 4.2.1.59), encoded by fabZ [b0180].
- Enoylglutaryl-[acyl-carrier protein] methyl ester [cytosol] + H+ [cytosol] + NADPH [cytosol] + 0.00122207 prot_pool pseudometabolite for unmeasured proteins [autoPACMEN] -> Glutaryl-[acyl-carrier protein] methyl ester [cytosol] + NADP+ [cytosol]. Enoylglutaryl-[ACP] methyl ester reductase (EC 1.3.1.10), encoded by fabI [b1288].
- Glutaryl-[acyl-carrier protein] methyl ester [cytosol] + H+ [cytosol] + Malonyl-[acyl-carrier protein] [cytosol] + 0.00110035 prot_pool pseudometabolite for unmeasured proteins [autoPACMEN] -> Acyl carrier protein [cytosol] + CO2 [cytosol] + 3-Oxo-pimeloyl-[acyl-carrier protein] methyl ester [cytosol]. 3-Oxo-pimeloyl-[ACP] methyl ester synthase, encoded by fabB [b2323].
- H+ [cytosol] + NADPH [cytosol] + 3-Oxo-pimeloyl-[acyl-carrier protein] methyl ester [cytosol] + 0.00222434 prot_pool pseudometabolite for unmeasured proteins [autoPACMEN] -> 3-Hydroxypimeloyl-[acyl-carrier protein] methyl ester [cytosol] + NADP+ [cytosol]. 3-Oxo-pimeloyl-[ACP] methyl ester reductase, encoded by fabG [b1093].
- 3-Hydroxypimeloyl-[acyl-carrier protein] methyl ester [cytosol] + 0.00471564 prot_pool pseudometabolite for unmeasured proteins [autoPACMEN] -> Enoylpimeloyl-[acyl-carrier protein] methyl ester [cytosol] + H2O [cytosol]. 3-Oxo-pimeloyl-[ACP] methyl ester dehydratase (EC 4.2.1.59), encoded by fabZ [b0180].
- Enoylpimeloyl-[acyl-carrier protein] methyl ester [cytosol] + H+ [cytosol] + NADPH [cytosol] + 0.00122207 prot_pool pseudometabolite for unmeasured proteins [autoPACMEN] -> NADP+ [cytosol] + Pimeloyl-[acyl-carrier protein] methyl ester [cytosol]. Enoylpimeloyl-[ACP] methyl ester reductase (EC 1.3.1.10), encoded by fabI [b1288].
- H2O [cytosol] + Pimeloyl-[acyl-carrier protein] methyl ester [cytosol] + 0.000916431 prot_pool pseudometabolite for unmeasured proteins [autoPACMEN] -> Methanol [cytosol] + Pimeloyl-[acyl-carrier protein] [cytosol]. Pimeloyl-[ACP] methyl ester esterase (EC 3.1.1.85), encoded by bioH [b3412].
- Dihydromonapterin [cytosol] + H+ [cytosol] + NADPH [cytosol] + 6.8036e-05 prot_pool pseudometabolite for unmeasured proteins [autoPACMEN] -> NADP+ [cytosol] + Tetrahydromonapterin [cytosol]. Dihydromonapterin reductase, encoded by folM [b1606].
- S-Adenosyl-L-methionine [cytosol] + NADPH [cytosol] + L-Tyrosine [cytosol] + 6.94505e-05 prot_pool pseudometabolite for unmeasured proteins [autoPACMEN] -> P-Cresol [cytosol] + 5'-Deoxyadenosine [cytosol] + Dehydroglycine [cytosol] + H+ [cytosol] + L-Methionine [cytosol] + NADP+ [cytosol]. Tyrosine lyase (EC 4.1.99.19), encoded by thiG [b3991].
- GTP [cytosol] + H2O [cytosol] + 0.000367057 prot_pool pseudometabolite for unmeasured proteins [autoPACMEN] -> Cyclic pyranopterin monophosphate [cytosol] + Diphosphate [cytosol]. Cyclic pyranopterin monophosphate synthase (EC 4.1.99.18), encoded by moaC [b0783] and moaA [b0781].
- H+ [cytosol] + Octanoyl-ACP (n-C8:0ACP) [cytosol] + 6.1669e-05 prot_pool pseudometabolite for unmeasured proteins [autoPACMEN] -> Acyl carrier protein [cytosol] + Octanoate (protein bound) [cytosol]. Lipoyl(octanoyl) transferase, encoded by lipB [b0630].
- ATP [cytosol] + H+ [cytosol] + Octanoate (n-C8:0) [cytosol] + 9.79314e-05 prot_pool pseudometabolite for unmeasured proteins [autoPACMEN] -> AMP [cytosol] + Octanoate (protein bound) [cytosol] + Diphosphate [cytosol]. Octanoate non-lipoylated apo domain ligase, encoded by lplA [b4386].
- ATP [cytosol] + Lipoate [cytosol] + 0.0605451 prot_pool pseudometabolite for unmeasured proteins [autoPACMEN] -> Lipoyl-AMP [cytosol] + Diphosphate [cytosol]. Lipoate-ATP adenylate transferase (EC 2.7.7.63, 6.3.1.20), encoded by lplA [b4386].
- Lipoyl-AMP [cytosol] + 9.79314e-05 prot_pool pseudometabolite for unmeasured proteins [autoPACMEN] -> AMP [cytosol] + Lipoate (protein bound) [cytosol]. Lipoyl-adenylate protein ligase, encoded by lplA [b4386].
- FMN [periplasm] + H2O [periplasm] + 0.000255318 prot_pool pseudometabolite for unmeasured proteins [autoPACMEN] -> Phosphate [periplasm] + Riboflavin [periplasm]. Acid phosphatase (FMN), encoded by phoA [b0383].
- S-Adenosyl-L-methionine [cytosol] + Prephenate [cytosol] + 0.000143449 prot_pool pseudometabolite for unmeasured proteins [autoPACMEN] -> Carboxy-S-adenosyl-L-methionine [cytosol] + H2O [cytosol] + Phenylpyruvate [cytosol]. Carboxy-S-adenosyl-L-methionine synthase, encoded by cmoA [b1870].